A KEGG organism pathway
Organism: Tenacibaculum ovolyticum (Prokaryotes > Bacteria > Bacteroidota > Tenacibaculum)
Genes are placed on KEGG's reference pathway by orthology. The organism may not use every step.

[Reaction sequence 1]
Step 1: Nitrate => Nitrite. Nitrite + Acceptor + H2O <=> Nitrate + Reduced acceptor (R00798, EC 1.7.99.-). Catalysed by nitrate reductase (cytochrome): PG911_10530.
Alternative to step 1: Nitrate => Nitrite. 2 Ferrocytochrome + Nitrate <=> 2 Ferricytochrome + Nitrite + H2O (R03071, EC 1.9.6.1). Catalysed by nitrate reductase (cytochrome): PG911_10530.
Step 2: Nitrite => Nitric oxide. Nitric oxide + H2O + Ferricytochrome c <=> Nitrite + Ferrocytochrome c + H+ (R00783, EC 1.7.2.1). Catalysed by nitrite reductase (NO-forming): nirK (PG911_10360). Alternatively: Nitric oxide + H2O + Oxidized azurin <=> Nitrite + Reduced azurin + H+ (R00785, EC 1.7.2.1). Catalysed by nitrite reductase (NO-forming): nirK.
Step 3: Nitric oxide => Nitrous oxide. 2 Nitric oxide + 2 Ferrocytochrome c + 2 H+ <=> Nitrous oxide + 2 Ferricytochrome c + H2O (R00294, EC 1.7.2.5). Catalysed by nitric oxide reductase subunit C: PG911_10375; nitric oxide reductase subunit B: PG911_03940, PG911_10370.
Step 4: Nitrous oxide => Nitrogen. Nitrogen + 2 Ferricytochrome c + H2O <=> Nitrous oxide + 2 Ferrocytochrome c + 2 H+ (R02804, EC 1.7.2.4). Catalysed by nitrous-oxide reductase: nosZ (PG911_10405).

The pathway described above: Nitrogen cycle - Tenacibaculum ovolyticum
KEGG pathway tov01310
Class: Pathway map
